AGORA2 Escherichia coli KTE225: Galactose metabolism
Organism: Escherichia coli KTE225
15 reactions and 21 genes.

- 6-Phospho-D-galactose ⇌ D-Tagatose 6-phosphate in the cytosol. galactose-6-phosphate isomerase (EC 5.3.1.26), encoded by A17O_RS17865 or WP_000151722.1.
- Galactitol 1-phosphate + Nicotinamide adenine dinucleotide ⇌ proton + Nicotinamide adenine dinucleotide - reduced + D-Tagatose 6-phosphate in the cytosol. Galactitol-1-phosphate dehydrogenase (EC 1.1.1.251), encoded by (A17O_RS06540 or WP_000844212.1) or (WP_000844212.1 or A17O_RS06540).
- D-Galactonate → 2-Dehydro-3-deoxy-D-galactonate + Water in the cytosol. galactonate dehydratase (EC 4.2.1.6), encoded by A17O_RS21855 or A17O_RS21855.
- 2-Dehydro-3-deoxy-D-galactonate + ATP → 2-Dehydro-3-deoxy-D-galactonate 6-phosphate + ADP + proton in the cytosol. 2-dehydro-3-deoxygalactonokinase (EC 2.7.1.58), encoded by A17O_RS21845.
- 2-Dehydro-3-deoxy-D-galactonate 6-phosphate ⇌ Glyceraldehyde 3-phosphate + Pyruvate in the cytosol. 2-dehydro-3-deoxy-6-phosphogalactonate aldolase (EC 4.1.2.21), encoded by A17O_RS21850 or A17O_RS01605.
- D-Tagatose 1,6-biphosphate ⇌ Dihydroxyacetone phosphate + Glyceraldehyde 3-phosphate in the cytosol. Tagatose-bisphosphate aldolase (EC 4.1.2.40), encoded by A17O_RS01220.
- Galactitol 1-phosphate + Nicotinamide adenine dinucleotide ⇌ L-Tagatose 6-phosphate + Nicotinamide adenine dinucleotide - reduced in the cytosol. galactitol-1-phosphate:NAD+ oxidoreductase, encoded by A17O_RS06540 or WP_000844212.1.
- 3-Ketolactose + Water ⇌ 3-Keto-beta-D-galactose + beta D-glucose in the cytosol. 3-Ketolactose galactohydrolase, encoded by WP_000177868.1 or A17O_RS16295.
- Water + Lactose → D-Galactose + D-glucose in the cytosol. b-galactosidase (EC 3.2.1.23), encoded by (A17O_RS16295 or WP_000177868.1) or (A17O_RS16295 or WP_000177868.1).
- ATP + D-Galactose → ADP + D-galactopyranose 1-phosphate + proton in the cytosol. Galactokinase (EC 2.7.1.6), encoded by WP_000053399.1 or A17O_RS14125.
- D-galactopyranose 1-phosphate + proton + UTP ⇌ Diphosphate + UDP-D-galactose(2-) in the cytosol. Galactose-1-Phosphate Uridylyltransferase (EC 2.7.7.10, 2.7.7.64), encoded by WP_000191517.1 or A17O_RS14120.
- UDPglucose ⇌ UDP-D-galactose(2-) in the cytosol. UDPglucose 4-Epimerase (EC 5.1.3.2), encoded by WP_001265443.1 or A17O_RS14115.
- D-galactopyranose 1-phosphate + UDPglucose ⇌ D-Glucose 1-phosphate + UDP-D-galactose(2-) in the cytosol. UDPglucose-Hexose-1-Phosphate Uridylyltransferase (EC 2.7.7.12), no gene assigned.
- D-Glucose 1-phosphate + proton + UTP ⇌ Diphosphate + UDPglucose in the cytosol. UTP-Glucose-1-Phosphate Uridylyltransferase (EC 2.7.7.9), encoded by A17O_RS11570 or WP_000718995.1 or A17O_RS06965.
- 1,4-Lactone + Water ⇌ 4-Hydroxyacid + proton in the cytosol. 1,4-Lactone hydroxyacylhydrolase, encoded by WP_000635534.1.

Genes: A17O_RS21845, A17O_RS21850, A17O_RS01605, A17O_RS17865, WP_000151722.1, A17O_RS21855, WP_000053399.1, A17O_RS14125, WP_000191517.1, A17O_RS14120, A17O_RS11570, WP_000718995.1, A17O_RS06965, A17O_RS06540, WP_000844212.1, WP_000177868.1, A17O_RS16295, WP_000635534.1, A17O_RS01220, WP_001265443.1, A17O_RS14115